Cardiolipin Biosynthesis CL(10:0/i-13:0/19:0/i-19:0) (SMP0180762, PW182454)

Organism: Homo sapiens
Category: Metabolite Pathway / Metabolic

Description:
Cardiolipin (CL) is an important component of the inner mitochondrial membrane where it constitutes about 20% of the total lipid composition. It is essential for the optimal function of numerous enzymes that are involved in mitochondrial energy metabolism (Wikipedia). Cardiolipin biosynthesis occurs mainly in the mitochondria, but there also exists an alternative synthesis route for CDP-diacylglycerol that takes place in the endoplasmic reticulum. This second route may supplement this pathway. All membrane-localized enzymes are coloured dark green in the image. First, dihydroxyacetone phosphate (or glycerone phosphate) from glycolysis is used by the cytosolic enzyme glycerol-3-phosphate dehydrogenase [NAD(+)] to synthesize sn-glycerol 3-phosphate. Second, the mitochondrial outer membrane enzyme glycerol-3-phosphate acyltransferase esterifies an acyl-group to the sn-1 position of sn-glycerol 3-phosphate to form 1-acyl-sn-glycerol 3-phosphate (lysophosphatidic acid or LPA). Third, the enzyme 1-acyl-sn-glycerol-3-phosphate acyltransferase converts LPA into phosphatidic acid (PA or 1,2-diacyl-sn-glycerol 3-phosphate) by esterifying an acyl-group to the sn-2 position of the glycerol backbone. PA is then transferred to the inner mitochondrial membrane to continue cardiolipin synthesis. Fourth, magnesium-dependent phosphatidate cytidylyltransferase catalyzes the conversion of PA into CDP-diacylglycerol. Fifth, CDP-diacylglycerol--glycerol-3-phosphate 3-phosphatidyltransferase synthesizes phosphatidylglycerophosphate (PGP). Sixth, phosphatidylglycerophosphatase and protein-tyrosine phosphatase dephosphorylates PGP to form phosphatidylglycerol (PG). Last, cardiolipin synthase catalyzes the synthesis of cardiolipin by transferring a phosphatidyl group from a second CDP-diacylglycerol to PG. It requires a divalent metal cation cofactor.

References:
PMID 16678169, PMID 21173190, PMID 22409430, PMID 16460752, PMID 24549054, PMID 7772607, PMID 14702039, PMID 17974005